Pathway: Valine, leucine and isoleucine biosynthesis - Klebsiella pneumoniae subsp. pneumoniae KPNIH31
KEGG pathway kpy00290
Organism: Klebsiella pneumoniae subsp. pneumoniae KPNIH31 (Prokaryotes > Bacteria > Enterobacteria > Klebsiella)
Derived from the reference map by orthology, which does not show that the pathway is active here.
Class: Metabolism > Amino acid metabolism

## Valine/isoleucine biosynthesis, pyruvate => valine / 2-oxobutanoate => isoleucine (module M00019, complete in this genome)
1. Pyruvate => (S)-2-Acetolactate. (S)-2-Acetolactate + CO2 <=> 2 Pyruvate (R00226, EC 2.2.1.6). Catalysed by acetolactate synthase I/II/III large subunit: KPNIH31_00625, KPNIH31_03780, KPNIH31_20125, KPNIH31_21545, KPNIH31_25505; acetolactate synthase I/III small subunit: ilvH (KPNIH31_03775), KPNIH31_25500; acetolactate synthase II small subunit: ilvM (KPNIH31_00630).
2. (S)-2-Acetolactate <=> 3-Hydroxy-3-methyl-2-oxobutanoic acid (R05071, EC 1.1.1.86). Catalysed by ketol-acid reductoisomerase: KPNIH31_00655.
3. 3-Hydroxy-3-methyl-2-oxobutanoic acid <=> (R)-2,3-Dihydroxy-3-methylbutanoate. (R)-2,3-Dihydroxy-3-methylbutanoate + NADP+ <=> 3-Hydroxy-3-methyl-2-oxobutanoic acid + NADPH + H+ (R04440, EC 1.1.1.86). Catalysed by ketol-acid reductoisomerase: KPNIH31_00655.
  Alternative to steps 2-3: (S)-2-Acetolactate => (R)-2,3-Dihydroxy-3-methylbutanoate. (R)-2,3-Dihydroxy-3-methylbutanoate + NADP+ <=> (S)-2-Acetolactate + NADPH + H+ (R04439, EC 1.1.1.86). Catalysed by ketol-acid reductoisomerase: KPNIH31_00655.
4. (R)-2,3-Dihydroxy-3-methylbutanoate => 3-Methyl-2-oxobutanoic acid. (R)-2,3-Dihydroxy-3-methylbutanoate <=> 3-Methyl-2-oxobutanoic acid + H2O (R04441, EC 4.2.1.9). Catalysed by dihydroxy-acid dehydratase: KPNIH31_00640.
5. 3-Methyl-2-oxobutanoic acid => L-Valine. L-Valine + 2-Oxoglutarate <=> 3-Methyl-2-oxobutanoic acid + L-Glutamate (R01214, EC 2.6.1.42). Catalysed by branched-chain amino acid aminotransferase: KPNIH31_00635.
6. New starting compound: 2-Oxobutanoate => (S)-2-Aceto-2-hydroxybutanoate. Pyruvate + 2-Oxobutanoate <=> (S)-2-Aceto-2-hydroxybutanoate + CO2 (R08648, EC 2.2.1.6). Catalysed by acetolactate synthase I/II/III large subunit: KPNIH31_00625, KPNIH31_03780, KPNIH31_20125, KPNIH31_21545, KPNIH31_25505; acetolactate synthase I/III small subunit: ilvH, KPNIH31_25500; acetolactate synthase II small subunit: ilvM.
7. (S)-2-Aceto-2-hydroxybutanoate <=> (R)-3-Hydroxy-3-methyl-2-oxopentanoate (R05069, EC 1.1.1.86). Catalysed by ketol-acid reductoisomerase: KPNIH31_00655.
8. (R)-3-Hydroxy-3-methyl-2-oxopentanoate <=> (R)-2,3-Dihydroxy-3-methylpentanoate. (R)-2,3-Dihydroxy-3-methylpentanoate + NADP+ <=> (R)-3-Hydroxy-3-methyl-2-oxopentanoate + NADPH + H+ (R05068, EC 1.1.1.86). Catalysed by ketol-acid reductoisomerase: KPNIH31_00655.
9. (R)-2,3-Dihydroxy-3-methylpentanoate => (S)-3-Methyl-2-oxopentanoic acid. (R)-2,3-Dihydroxy-3-methylpentanoate <=> (S)-3-Methyl-2-oxopentanoic acid + H2O (R05070, EC 4.2.1.9). Catalysed by dihydroxy-acid dehydratase: KPNIH31_00640.
10. (S)-3-Methyl-2-oxopentanoic acid => L-Isoleucine. L-Isoleucine + 2-Oxoglutarate <=> (S)-3-Methyl-2-oxopentanoic acid + L-Glutamate (R02199, EC 2.6.1.42). Catalysed by branched-chain amino acid aminotransferase: KPNIH31_00635.

## Leucine biosynthesis, 2-oxoisovalerate => 2-oxoisocaproate (module M00432, complete in this genome)
1. 3-Methyl-2-oxobutanoic acid + Acetyl-CoA => alpha-Isopropylmalate. alpha-Isopropylmalate + CoA <=> Acetyl-CoA + 3-Methyl-2-oxobutanoic acid + H2O (R01213, EC 2.3.3.13). Catalysed by 2-isopropylmalate synthase: KPNIH31_03795, KPNIH31_19765.
2. alpha-Isopropylmalate <=> (2R,3S)-3-Isopropylmalate. alpha-Isopropylmalate <=> 2-Isopropylmaleate + H2O (R03968, EC 4.2.1.33). Catalysed by 3-isopropylmalate/(R)-2-methylmalate dehydratase large subunit: KPNIH31_03805; 3-isopropylmalate/(R)-2-methylmalate dehydratase small subunit: leuD (KPNIH31_03810). Then: (2R,3S)-3-Isopropylmalate <=> 2-Isopropylmaleate + H2O (R04001, EC 4.2.1.33). Catalysed by 3-isopropylmalate/(R)-2-methylmalate dehydratase large subunit: KPNIH31_03805; 3-isopropylmalate/(R)-2-methylmalate dehydratase small subunit: leuD.
3. (2R,3S)-3-Isopropylmalate => 4-Methyl-2-oxopentanoate. (2R,3S)-3-Isopropylmalate + NAD+ <=> (2S)-2-Isopropyl-3-oxosuccinate + NADH + H+ (R04426, EC 1.1.1.85). Catalysed by 3-isopropylmalate dehydrogenase: KPNIH31_03800. Then: 4-Methyl-2-oxopentanoate + CO2 <=> (2S)-2-Isopropyl-3-oxosuccinate (R01652). Non-enzymatic.

## Isoleucine biosynthesis, pyruvate => 2-oxobutanoate (module M00535, partly present)
1. Pyruvate => (R)-2-Methylmalate. Reaction R07399. No gene is listed for this step.
2. (R)-2-Methylmalate => 2-Methylmaleate. (R)-2-Methylmalate <=> 2-Methylmaleate + H2O (R03896, EC 4.2.1.35). Catalysed by 3-isopropylmalate/(R)-2-methylmalate dehydratase large subunit: KPNIH31_03805; 3-isopropylmalate/(R)-2-methylmalate dehydratase small subunit: leuD.
3. 2-Methylmaleate => D-erythro-3-Methylmalate. 2-Methylmaleate + H2O <=> D-erythro-3-Methylmalate (R03898, EC 4.2.1.35). Catalysed by 3-isopropylmalate/(R)-2-methylmalate dehydratase large subunit: KPNIH31_03805; 3-isopropylmalate/(R)-2-methylmalate dehydratase small subunit: leuD.
4. D-erythro-3-Methylmalate => 2-Oxobutanoate. 2-Oxobutanoate + CO2 + NADH + H+ <=> D-erythro-3-Methylmalate + NAD+ (R00994, EC 1.1.1.85). Catalysed by 3-isopropylmalate dehydrogenase: KPNIH31_03800.

## Further reactions
  L-Threonine => 2-Oxobutanoate. L-Threonine <=> 2-Oxobutanoate + Ammonia (R00996, EC 4.3.1.19). Catalysed by threonine dehydratase: KPNIH31_00645, KPNIH31_15850.
  3-Methyl-2-oxobutanoic acid <=> L-Valine. L-Valine + Pyruvate <=> 3-Methyl-2-oxobutanoic acid + L-Alanine (R01215, EC 2.6.1.66). Catalysed by valine--pyruvate aminotransferase: avtA (KPNIH31_24740); alanine-synthesizing transaminase: KPNIH31_17860.
  L-Leucine <=> 4-Methyl-2-oxopentanoate. L-Leucine + 2-Oxoglutarate <=> 4-Methyl-2-oxopentanoate + L-Glutamate (R01090, EC 2.6.1.42). Catalysed by branched-chain amino acid aminotransferase: KPNIH31_00635.

## Modules complete in this genome
  Valine/isoleucine biosynthesis, pyruvate => valine / 2-oxobutanoate => isoleucine (M00019)
  Isoleucine biosynthesis, threonine => 2-oxobutanoate => isoleucine (M00570)
  Leucine biosynthesis, 2-oxoisovalerate => 2-oxoisocaproate (M00432)
